Glyoxylate and dicarboxylate metabolism in Methanosarcina acetivorans C2A
Subsystem of OptFlux repository model iMB745, a genome-scale metabolic model of Methanosarcina acetivorans C2A. It holds 2 reactions and 1 gene.
The model file names no subsystems; reactions are grouped by the subsystem or pathway that their identifiers have in BiGG, VMH, KEGG or MetaCyc, so a group may be only a fragment of its pathway.

- gcald + h2o + nad → glyclt + 2 h + nadh in the cytoplasm. GCALDDr, encoded by MA_RS15015 [MA2860].
- glx + h2o + nad → 2 h + nadh + oxa in the cytoplasm. Glyoxylate oxidase, encoded by MA_RS15015 [MA2860].